Pathway: Nucleotide metabolism - Blastochloris tepida
KEGG pathway blag01232
Organism: Blastochloris tepida (Prokaryotes > Bacteria > Alphaproteobacteria > Blastochloris)
The steps and any description are KEGG's general ones. This genome's genes are matched to them by orthology.
Class: Pathway map

## Guanine ribonucleotide biosynthesis, IMP => GDP,GTP (module M00050, complete in this genome)
Step 1: IMP => Xanthosine 5'-phosphate. IMP + NAD+ + H2O <=> Xanthosine 5'-phosphate + NADH + H+ (R01130, EC 1.1.1.205). Catalysed by IMP dehydrogenase: guaB (BLTE_26570).
Step 2: Xanthosine 5'-phosphate => GMP. ATP + Xanthosine 5'-phosphate + Ammonia <=> AMP + Diphosphate + GMP (R01230, EC 6.3.5.2). Catalysed by GMP synthase (glutamine-hydrolysing): guaA (BLTE_26690). Alternatively: ATP + Xanthosine 5'-phosphate + L-Glutamine + H2O <=> AMP + Diphosphate + GMP + L-Glutamate (R01231, EC 6.3.5.2). Catalysed by GMP synthase (glutamine-hydrolysing): guaA.
Step 3: GMP <=> GDP. ATP + GMP <=> ADP + GDP (R00332, EC 2.7.4.8). Catalysed by guanylate kinase: gmk (BLTE_03700).
Step 4: GDP <=> GTP. ATP + GDP <=> ADP + GTP (R00330, EC 2.7.4.6). Catalysed by nucleoside-diphosphate kinase: ndk (BLTE_19700).

## Pyrimidine ribonucleotide biosynthesis, UMP => UDP/UTP,CDP/CTP (module M00052, complete in this genome)
Step 1: UMP <=> UDP. ATP + UMP <=> ADP + UDP (R00158, EC 2.7.4.22). Catalysed by uridylate kinase: pyrH (BLTE_09350).
Step 2: UDP <=> UTP. ATP + UDP <=> ADP + UTP (R00156, EC 2.7.4.6). Catalysed by nucleoside-diphosphate kinase: ndk.
Step 3: UTP => CTP. ATP + UTP + Ammonia <=> ADP + Orthophosphate + CTP (R00571, EC 6.3.4.2). Catalysed by CTP synthase: pyrG (BLTE_23040). Alternatively: ATP + UTP + L-Glutamine + H2O <=> ADP + Orthophosphate + CTP + L-Glutamate (R00573, EC 6.3.4.2). Catalysed by CTP synthase: pyrG.
Step 4: CTP <=> CDP. ATP + CDP <=> ADP + CTP (R00570, EC 2.7.4.6). Catalysed by nucleoside-diphosphate kinase: ndk.

## Adenine ribonucleotide biosynthesis, IMP => ADP,ATP (module M00049, complete in this genome)
Step 1: IMP => N6-(1,2-Dicarboxyethyl)-AMP. GTP + IMP + L-Aspartate <=> GDP + Orthophosphate + N6-(1,2-Dicarboxyethyl)-AMP (R01135, EC 6.3.4.4). Catalysed by adenylosuccinate synthase: purA (BLTE_35820).
Step 2: N6-(1,2-Dicarboxyethyl)-AMP => AMP. N6-(1,2-Dicarboxyethyl)-AMP <=> Fumarate + AMP (R01083, EC 4.3.2.2). Catalysed by adenylosuccinate lyase: purB (BLTE_05670).
Step 3: AMP <=> ADP. ATP + AMP <=> 2 ADP (R00127, EC 2.7.4.3). Catalysed by adenylate kinase: BLTE_17630.
Step 4: ADP <=> ATP. ATP + NDP <=> ADP + Nucleoside triphosphate (R00331, EC 2.7.4.6). Catalysed by nucleoside-diphosphate kinase: ndk.

## Deoxyribonucleotide biosynthesis, ADP/GDP/CDP/UDP => dATP/dGTP/dCTP/dUTP (module M00053, partly present)
Step 1: ADP => dADP. dADP + Thioredoxin disulfide + H2O <=> Thioredoxin + ADP (R02017, EC 1.17.4.1). Catalysed by ribonucleoside-diphosphate reductase alpha chain: nrdJ (BLTE_24260).
Step 2: dADP <=> dATP. ATP + dADP <=> ADP + dATP (R01137, EC 2.7.4.6). Catalysed by nucleoside-diphosphate kinase: ndk.
Step 3: New starting compound: GDP => dGDP. dGDP + Thioredoxin disulfide + H2O <=> GDP + Thioredoxin (R02019, EC 1.17.4.1). Catalysed by ribonucleoside-diphosphate reductase alpha chain: nrdJ.
Step 4: dGDP <=> dGTP. ATP + dGDP <=> ADP + dGTP (R01857, EC 2.7.4.6). Catalysed by nucleoside-diphosphate kinase: ndk.
Step 5: New starting compound: CDP => dCDP. dCDP + Thioredoxin disulfide + H2O <=> Thioredoxin + CDP (R02024, EC 1.17.4.1). Catalysed by ribonucleoside-diphosphate reductase alpha chain: nrdJ.
Step 6: dCDP <=> dCTP. ATP + dCDP <=> ADP + dCTP (R02326, EC 2.7.4.6). Catalysed by nucleoside-diphosphate kinase: ndk.
Step 7: New starting compound: UDP <=> dUDP. dUDP + Thioredoxin disulfide + H2O <=> Thioredoxin + UDP (R02018, EC 1.17.4.1). Catalysed by ribonucleoside-diphosphate reductase alpha chain: nrdJ.
Step 8: dUDP <=> dUTP. ATP + dUDP <=> ADP + dUTP (R02331, EC 2.7.4.6). Catalysed by nucleoside-diphosphate kinase: ndk.

## Pyrimidine deoxyribonucleotide biosynthesis, UDP => dTTP (module M00938, partly present)
Step 1: UDP <=> dUDP. Reaction R02018 (nrdJ), as in step 7 of module M00053.
Step 2: dUDP <=> dUTP. Reaction R02331 (ndk), as in step 8 of module M00053.
Step 3: dUTP => dUMP. dUTP + H2O <=> dUMP + Diphosphate (R02100, EC 3.6.1.23). Catalysed by dUTP diphosphatase: dut (BLTE_29230).
Step 4: dUMP => dTMP. dUMP + 5,10-Methylenetetrahydrofolate <=> Dihydrofolate + dTMP (R02101, EC 2.1.1.45). Catalysed by thymidylate synthase: thyA (BLTE_00620).
Step 5: dTMP => dTDP. ATP + dTMP <=> ADP + dTDP (R02094, EC 2.7.4.9). Catalysed by dTMP kinase: tmk (BLTE_14620).
Step 6: dTDP <=> dTTP. ATP + dTDP <=> ADP + dTTP (R02093, EC 2.7.4.6). Catalysed by nucleoside-diphosphate kinase: ndk.

## Adenine ribonucleotide degradation, AMP => Urate (module M00958, partly present)
Step 1: AMP => IMP. Reaction R00181. No gene is listed for this step.
Step 2: IMP => Inosine. IMP + H2O <=> Inosine + Orthophosphate (R01126, EC 3.1.3.5). Catalysed by 5'/3'-nucleotidase: surE (BLTE_13890); 5'-nucleotidase / UDP-sugar diphosphatase: BLTE_23100.
Step 3: From the substrate of step 1: AMP => Adenosine. AMP + H2O <=> Adenosine + Orthophosphate (R00183, EC 3.1.3.5). Catalysed by 5'/3'-nucleotidase: surE; 5'-nucleotidase / UDP-sugar diphosphatase: BLTE_23100.
Step 4: Adenosine => Inosine. Adenosine + H2O <=> Inosine + Ammonia (R01560, EC 3.5.4.4). Catalysed by purine-nucleoside/S-methyl-5'-thioadenosine phosphorylase / adenosine deaminase: BLTE_06310.
Step 5: Inosine <=> Hypoxanthine. Inosine + Orthophosphate <=> Hypoxanthine + alpha-D-Ribose 1-phosphate (R01863, EC 2.4.2.1). Catalysed by purine-nucleoside/S-methyl-5'-thioadenosine phosphorylase / adenosine deaminase: BLTE_06310.
Step 6: Hypoxanthine => Xanthine. Reaction R01768 or R01769. No gene is listed for this step.
Step 7: Xanthine => Urate. Reaction R02103 or R02107. No gene is listed for this step.

## Guanine ribonucleotide degradation, GMP => Urate (module M00959, partly present)
Step 1: GMP => Guanosine. GMP + H2O <=> Guanosine + Orthophosphate (R01227, EC 3.1.3.5). Catalysed by 5'/3'-nucleotidase: surE; 5'-nucleotidase / UDP-sugar diphosphatase: BLTE_23100.
Step 2: Guanosine <=> Guanine. Guanosine + Orthophosphate <=> Guanine + alpha-D-Ribose 1-phosphate (R02147, EC 2.4.2.1). Catalysed by purine-nucleoside/S-methyl-5'-thioadenosine phosphorylase / adenosine deaminase: BLTE_06310.
Step 3: Guanine => Xanthine. Reaction R01676. No gene is listed for this step.
Step 4: Xanthine => Urate. Reaction R02103 or R02107. No gene is listed for this step.

## Further reactions
  Adenine <=> AMP. AMP + Diphosphate <=> Adenine + 5-Phospho-alpha-D-ribose 1-diphosphate (R00190, EC 2.4.2.7). Catalysed by adenine phosphoribosyltransferase: apt (BLTE_04190).
  Hypoxanthine => IMP. IMP + Diphosphate <=> Hypoxanthine + 5-Phospho-alpha-D-ribose 1-diphosphate (R01132, EC 2.4.2.8). Catalysed by hypoxanthine phosphoribosyltransferase: BLTE_34550.
  dGTP => Deoxyguanosine. dGTP + H2O <=> Deoxyguanosine + Triphosphate (R01856, EC 3.1.5.1). Catalysed by dGTPase: BLTE_11650, BLTE_12180.
  dGMP => Deoxyguanosine. dGMP + H2O <=> Deoxyguanosine + Orthophosphate (R01968, EC 3.1.3.5, 3.1.3.89). Catalysed by 5'/3'-nucleotidase: surE; 5'-nucleotidase: BLTE_01480; 5'-nucleotidase / UDP-sugar diphosphatase: BLTE_23100.
  Guanine => GMP. GMP + Diphosphate <=> Guanine + 5-Phospho-alpha-D-ribose 1-diphosphate (R01229, EC 2.4.2.8). Catalysed by hypoxanthine phosphoribosyltransferase: BLTE_34550.
  dGMP <=> dGDP. ATP + dGMP <=> ADP + dGDP (R02090, EC 2.7.4.8). Catalysed by guanylate kinase: gmk.
  UMP => Uridine. UMP + H2O <=> Uridine + Orthophosphate (R00963, EC 3.1.3.5). Catalysed by 5'/3'-nucleotidase: surE; 5'-nucleotidase / UDP-sugar diphosphatase: BLTE_23100.
  CMP => Cytidine. CMP + H2O <=> Cytidine + Orthophosphate (R00511, EC 3.1.3.5). Catalysed by 5'/3'-nucleotidase: surE; 5'-nucleotidase / UDP-sugar diphosphatase: BLTE_23100.
  CMP <=> CDP. ATP + CMP <=> ADP + CDP (R00512, EC 2.7.4.25). Catalysed by CMP/dCMP kinase: cmk (BLTE_29790).
  dUMP => dUDP. ATP + dUMP <=> ADP + dUDP (R02098, EC 2.7.4.9). Catalysed by dTMP kinase: tmk.
  dUMP => Deoxyuridine. dUMP + H2O <=> Deoxyuridine + Orthophosphate (R02102, EC 3.1.3.5, 3.1.3.89). Catalysed by 5'/3'-nucleotidase: surE; 5'-nucleotidase: BLTE_01480; 5'-nucleotidase / UDP-sugar diphosphatase: BLTE_23100.
  dCMP => Deoxycytidine. dCMP + H2O <=> Deoxycytidine + Orthophosphate (R01664, EC 3.1.3.5, 3.1.3.89). Catalysed by 5'/3'-nucleotidase: surE; 5'-nucleotidase: BLTE_01480; 5'-nucleotidase / UDP-sugar diphosphatase: BLTE_23100.
  dCMP <=> dCDP. ATP + dCMP <=> ADP + dCDP (R01665, EC 2.7.4.25). Catalysed by CMP/dCMP kinase: cmk.
  dCTP => dUTP. dCTP + H2O <=> dUTP + Ammonia (R02325, EC 3.5.4.13). Catalysed by dCTP deaminase: dcd (BLTE_13350), BLTE_28470.
  dTMP => Thymidine. dTMP + H2O <=> Thymidine + Orthophosphate (R01569, EC 3.1.3.5, 3.1.3.89). Catalysed by 5'/3'-nucleotidase: surE; 5'-nucleotidase: BLTE_01480; 5'-nucleotidase / UDP-sugar diphosphatase: BLTE_23100.
  dTTP => dTMP. dTTP + H2O <=> dTMP + Diphosphate (R11323, EC 3.6.1.9, 3.6.1.-). Catalysed by nucleoside triphosphate diphosphatase: BLTE_14570; nucleoside triphosphate pyrophosphatase: BLTE_23640, BLTE_32490.
  Adenosine <=> Adenine. Adenosine + Orthophosphate <=> Adenine + alpha-D-Ribose 1-phosphate (R01561, EC 2.4.2.1). Catalysed by purine-nucleoside/S-methyl-5'-thioadenosine phosphorylase / adenosine deaminase: BLTE_06310.
  Xanthine => Xanthosine 5'-phosphate. Xanthosine 5'-phosphate + Diphosphate <=> Xanthine + 5-Phospho-alpha-D-ribose 1-diphosphate (R02142, EC 2.4.2.8). Catalysed by hypoxanthine phosphoribosyltransferase: BLTE_34550.
  Xanthosine 5'-phosphate => Xanthosine. Xanthosine 5'-phosphate + H2O <=> Xanthosine + Orthophosphate (R02719, EC 3.1.3.5). Catalysed by 5'/3'-nucleotidase: surE; 5'-nucleotidase / UDP-sugar diphosphatase: BLTE_23100.
  ATP => AMP. ATP + H2O <=> AMP + Diphosphate (R00087, EC 3.6.1.9). Catalysed by nucleoside triphosphate diphosphatase: BLTE_14570.
  ATP => dATP. ATP + Formate <=> dATP + CO2 + H2O (R11634, EC 1.1.98.6). Catalysed by ribonucleoside-triphosphate reductase (formate): BLTE_06970.
  GTP => GMP. GTP + H2O <=> GMP + Diphosphate (R00426, EC 3.6.1.9). Catalysed by nucleoside triphosphate diphosphatase: BLTE_14570.
  GTP => dGTP. GTP + Formate <=> dGTP + CO2 + H2O (R11633, EC 1.1.98.6). Catalysed by ribonucleoside-triphosphate reductase (formate): BLTE_06970.
  UTP => UMP. UTP + H2O <=> UMP + Diphosphate (R00662, EC 3.6.1.9, 3.6.1.-). Catalysed by nucleoside triphosphate diphosphatase: BLTE_14570; nucleoside triphosphate pyrophosphatase: BLTE_23640, BLTE_32490.
  UTP => dUTP. UTP + Formate <=> dUTP + CO2 + H2O (R11635, EC 1.1.98.6). Catalysed by ribonucleoside-triphosphate reductase (formate): BLTE_06970.
  CTP => CMP. CTP + H2O <=> CMP + Diphosphate (R00515, EC 3.6.1.9, 3.6.1.-). Catalysed by nucleoside triphosphate diphosphatase: BLTE_14570; nucleoside triphosphate pyrophosphatase: BLTE_23640, BLTE_32490.
  CTP => dCTP. CTP + Formate <=> dCTP + CO2 + H2O (R11636, EC 1.1.98.6). Catalysed by ribonucleoside-triphosphate reductase (formate): BLTE_06970.
  XTP => Xanthosine 5'-phosphate. XTP + H2O <=> Xanthosine 5'-phosphate + Diphosphate (R02720, EC 3.6.1.66). Catalysed by XTP/dITP diphosphohydrolase: BLTE_32190.
  dIDP <=> dITP. ATP + dIDP <=> ADP + dITP (R03530, EC 2.7.4.6). Catalysed by nucleoside-diphosphate kinase: ndk.
  dITP => 2'-Deoxyinosine 5'-phosphate. dITP + H2O <=> 2'-Deoxyinosine 5'-phosphate + Diphosphate (R03531, EC 3.6.1.66). Catalysed by XTP/dITP diphosphohydrolase: BLTE_32190.
  2'-Deoxyinosine 5'-phosphate => Deoxyinosine. 2'-Deoxyinosine 5'-phosphate + H2O <=> Deoxyinosine + Orthophosphate (R12958, EC 3.1.3.5, 3.1.3.89). Catalysed by 5'/3'-nucleotidase: surE; 5'-nucleotidase: BLTE_01480; 5'-nucleotidase / UDP-sugar diphosphatase: BLTE_23100.
  IDP <=> ITP. ATP + IDP <=> ADP + ITP (R00722, EC 2.7.4.6). Catalysed by nucleoside-diphosphate kinase: ndk.
  dAMP <=> dADP. ATP + dAMP <=> ADP + dADP (R01547, EC 2.7.4.3). Catalysed by adenylate kinase: BLTE_17630.
  dAMP => Deoxyadenosine. dAMP + H2O <=> Deoxyadenosine + Orthophosphate (R02088, EC 3.1.3.5, 3.1.3.89). Catalysed by 5'/3'-nucleotidase: surE; 5'-nucleotidase: BLTE_01480; 5'-nucleotidase / UDP-sugar diphosphatase: BLTE_23100.

## Modules complete in this genome
  Adenine ribonucleotide biosynthesis, IMP => ADP,ATP (M00049)
  Guanine ribonucleotide biosynthesis, IMP => GDP,GTP (M00050)
  Pyrimidine ribonucleotide biosynthesis, UMP => UDP/UTP,CDP/CTP (M00052)
